One subsystem of NT5037 (franciscozorrilla/melanie_screen_GEMs), a genome-scale metabolic model of an organism or community that the file does not name: 6 reactions and 9 genes.
The model file names no subsystems; reactions are grouped by the subsystem or pathway that their identifiers have in BiGG, VMH, KEGG or MetaCyc, so a group may be only a fragment of its pathway.

reaction | equation | compartment | EC | gene rule | PMID
Alanine racemase | L-Alanine ⇌ D-Alanine | cytosol | 5.1.1.1 | NC_014376_1_1573 or NC_014376_1_2922 | -
L-alanine transaminase | 2-Oxoglutarate + L-Alanine ⇌ L-Glutamate + Pyruvate | cytosol | 2.6.1.2 | NC_014376_1_2599 or NC_014376_1_354 | -
Aspartate semialdehyde dehydrogenase  irreversible | 4-Phospho-L-aspartate + H+ + NADPH → L-Aspartate 4-semialdehyde + NADP+ + Phosphate | cytosol | 1.2.1.11 | NC_014376_1_1855 | -
L-asparaginase | L-Asparagine + H2O → L-Aspartate + Ammonium | cytosol | 3.5.1.38 | NC_014376_1_1502 or NC_014376_1_444 | -
Asparagine synthase (glutamine-hydrolysing) | L-Aspartate + ATP + L-Glutamine + H2O → AMP + L-Asparagine + L-Glutamate + H+ + Diphosphate | cytosol | 6.3.5.4 | NC_014376_1_1343 | -
Asparagine synthetase | L-Aspartate + ATP + Ammonium → AMP + L-Asparagine + H+ + Diphosphate | cytosol | 6.3.1.1 | NC_014376_1_344 | -

Subsystem: Alanine and Aspartate Metabolism